L_lactis_NZ9000 (DriesClose/Validation-PaRMMoSaHN): L-proline biosynthesis IV
Organism: an organism or community that the file does not name
4 reactions and 1 gene.

reaction | equation | compartment | EC | gene rule | PMID
L-proline:NAD+ 2-oxidoreductase | 2 H+ + NADH + 1-Pyrroline-2-carboxylate → NAD + L-Proline | cytosol | 1.5.1.49, 1.5.1.1 | KDHFCO_06010 | -
L-proline:NADP+ 2-oxidoreductase | 2 H+ + NADPH + 1-Pyrroline-2-carboxylate → NADP + L-Proline | cytosol | 1.5.1.49, 1.5.1.1 | KDHFCO_06010 | -
L-Pipecolate:NAD+ 2-oxidoreductase | NAD + L-Pipecolate → 2 H+ + NADH + delta1-Piperideine-2-carboxylate | cytosol | 1.5.1.49, 1.5.1.1 | KDHFCO_06010 | -
L-Pipecolate:NADP+ 2-oxidoreductase | NADP + L-Pipecolate → 2 H+ + NADPH + delta1-Piperideine-2-carboxylate | cytosol | 1.5.1.49, 1.5.1.1 | KDHFCO_06010 | -